One subsystem of AGORA2 Cutibacterium acnes HL082PA2, a genome-scale metabolic model of Cutibacterium acnes HL082PA2, version 2.01: 22 reactions and 31 genes.

1. arabinose isomerase, EC 5.3.1.3
   D-Arabinose <-> D-ribulose  (cytosol)

2. D-Ribulokinase, EC 2.7.1.47
   ATP + D-ribulose -> ADP + H+ + D-ribulose 5-phosphate(2-)  (cytosol)

3. Ribulose 5-Phosphate 3-Epimerase, EC 5.1.3.1
   D-ribulose 5-phosphate(2-) <-> D-xylulose 5-phosphate(2-)  (cytosol)
   Genes: WP_002545937.1 or HMPREF9619_RS08615

4. D-xylulose-5-phosphate:thiamin diphosphate glycolaldehydetransferase
   H+ + Thiamine diphosphate + D-xylulose 5-phosphate(2-) <-> alpha,beta-Dihydroxyethyl-ThDP + Glyceraldehyde 3-phosphate  (cytosol)
   Genes: WP_002545958.1

5. 2-Deoxy-D-ribose-5-phosphate acetaldehyde-lyase, EC 4.1.2.4
   2-deoxy-D-ribose 5-phosphate(2-) <-> Acetaldehyde + Glyceraldehyde 3-phosphate  (cytosol)
   Genes: HMPREF9619_RS08695 or WP_032506222.1 or HMPREF9619_RS10410

6. 2-dehydro-3-deoxy-D-gluconate-6-phosphate, EC 4.1.2.14
   2-Dehydro-3-deoxy-D-gluconate 6-phosphate <-> Glyceraldehyde 3-phosphate + Pyruvate  (cytosol)
   Genes: 765121.3.199_1.peg or 765121.3.1991_1.peg

7. Transaldolase, EC 2.2.1.2
   Glyceraldehyde 3-phosphate + Sedoheptulose 7-phosphate <-> D-Erythrose 4-phosphate + D-Fructose 6-phosphate  (cytosol)
   Genes: 765121.3.2084_41.peg

8. Sedoheptulose 1,7-bisphosphate D-glyceraldehyde-3-phosphate-lyase, EC 4.1.2.13
   Sedoheptulose 1,7-bisphosphate <-> Dihydroxyacetone phosphate + D-Erythrose 4-phosphate  (cytosol)
   Genes: HMPREF9619_RS10255 or HMPREF9619_RS10315

9. Transketolase, EC 2.2.1.1
   D-Erythrose 4-phosphate + D-xylulose 5-phosphate(2-) <-> D-Fructose 6-phosphate + Glyceraldehyde 3-phosphate  (cytosol)
   Genes: 765121.3.1549_42.peg

10. Transketolase, EC 2.2.1.1
   alpha-D-Ribose 5-phosphate + D-xylulose 5-phosphate(2-) <-> Glyceraldehyde 3-phosphate + Sedoheptulose 7-phosphate  (cytosol)
   Genes: 765121.3.1549_42.peg

11. ATPSedoheptulose 7-phosphate 1-phosphotransferase, EC 2.7.1.11
   ATP + Sedoheptulose 7-phosphate -> ADP + H+ + Sedoheptulose 1,7-bisphosphate  (cytosol)
   Genes: HMPREF9619_RS03315 or WP_002532461.1 or WP_032499749.1

12. Ribose-5-Phosphate Isomerase, EC 5.3.1.6
   alpha-D-Ribose 5-phosphate <-> D-ribulose 5-phosphate(2-)  (cytosol)
   Genes: 765121.3.1158_40.peg or 765121.3.1556_40.peg

13. Deoxyribokinase, EC 2.7.1.15
   ATP + 2-deoxy-D-ribose -> 2-deoxy-D-ribose 5-phosphate(2-) + ADP + H+  (cytosol)
   Genes: WP_002512721.1 or HMPREF9619_RS03670 or WP_002521572.1 or HMPREF9619_RS08680

14. glucose 6-phosphate dehydrogenase
   D-Glucose 6-phosphate + NADP+ -> 6-phospho-D-glucono-1,5-lactone + H+ + NADPH  (cytosol)
   Genes: HMPREF9619_RS05540 or WP_002514378.1

15. 6-Phosphogluconolactonase, EC 3.1.1.31
   6-phospho-D-glucono-1,5-lactone + H2O -> 6-Phospho-D-gluconate + H+  (cytosol)
   Genes: 765121.3.1181_31.peg

16. Phosphogluconate Dehydrogenase, EC 1.1.1.351, 1.1.1.44
   6-Phospho-D-gluconate + NADP+ -> CO2 + NADPH + D-ribulose 5-phosphate(2-)  (cytosol)
   Genes: 765121.3.1152_18.peg

17. gluconokinase, EC 2.7.1.12
   ATP + D-gluconate -> 6-Phospho-D-gluconate + ADP + H+  (cytosol)
   Genes: HMPREF9619_RS06620 or HMPREF9619_RS06620

18. ATP:Sedoheptulose 1-Phosphotransferase, EC 2.7.1.3
   Sedoheptulose + ATP <-> Sedoheptulose 1-phosphate + ADP + H+  (cytosol)
   Genes: HMPREF9619_RS00195

19. Ribokinase, EC 2.7.1.15
   ATP + D-ribose -> ADP + H+ + alpha-D-Ribose 5-phosphate  (cytosol)
   Genes: HMPREF9619_RS03670 or WP_002512721.1 or HMPREF9619_RS08680 or WP_002521572.1

20. Phosphoribosylpyrophosphate Synthetase, EC 2.7.6.1
   ATP + alpha-D-Ribose 5-phosphate <-> AMP + H+ + 5-Phospho-alpha-D-ribose 1-diphosphate  (cytosol)
   Genes: HMPREF9619_RS01175 or WP_002513271.1

21. L-ribulokinase (L-ribulose), EC 2.7.1.16
   ATP + L-Ribulose -> ADP + H+ + L-Ribulose 5-phosphate  (cytosol)
   Genes: HMPREF9619_RS03915

22. Xylulokinase, EC 2.7.1.17
   ATP + D-xylulose -> ADP + H+ + D-xylulose 5-phosphate(2-)  (cytosol)
   Genes: WP_002512668.1

Genes: WP_002512721.1, HMPREF9619_RS03670, WP_002521572.1, HMPREF9619_RS08680, HMPREF9619_RS08695, WP_032506222.1, HMPREF9619_RS10410, 765121.3.199_1.peg, 765121.3.1991_1.peg, HMPREF9619_RS10255, HMPREF9619_RS10315, HMPREF9619_RS05540, WP_002514378.1, 765121.3.1152_18.peg, HMPREF9619_RS06620, HMPREF9619_RS00195, HMPREF9619_RS03315, WP_002532461.1, WP_032499749.1, 765121.3.1181_31.peg, HMPREF9619_RS01175, WP_002513271.1, HMPREF9619_RS03915, WP_002545937.1, HMPREF9619_RS08615, 765121.3.1158_40.peg, 765121.3.1556_40.peg, 765121.3.2084_41.peg, WP_002545958.1, 765121.3.1549_42.peg, WP_002512668.1

Subsystem: Pentose phosphate pathway